Organism: Homo sapiens
Category: Metabolic

Description:
A triglyceride (TG, triacylglycerol, TAG, or triacylglyceride) is an ester derived from glycerol and three fatty acids. Triglycerides are the main constituents of body fat in humans and other animals, as well as vegetable fat. They are also present in the blood to enable the bidirectional transference of adipose fat and blood glucose from the liver, and are a major component of human skin oils. (Wikipedia) De novo biosynthesis of triglycerides is also known as the phosphatidic acid pathway, and it is mainly associated with the liver and adipose tissue. All membrane-localized enzymes are coloured dark green in the image. First, dihydroxyacetone phosphate (or glycerone phosphate) from glycolysis is used by the cytosolic enzyme glycerol-3-phosphate dehydrogenase [NAD(+)] to synthesize sn-glycerol 3-phosphate. Second, the mitochondrial outer membrane enzyme glycerol-3-phosphate acyltransferase esterifies an acyl-group to the sn-1 position of sn-glycerol 3-phosphate to form 1-acyl-sn-glycerol 3-phosphate (lysophosphatidic acid or LPA). The next three steps are localized to the endoplasmic reticulum membrane. The enzyme 1-acyl-sn-glycerol-3-phosphate acyltransferase converts LPA into phosphatidic acid (1,2-diacyl-sn-glycerol 3-phosphate) by esterifying an acyl-group to the sn-2 position of the glycerol backbone. Next, magnesium-dependent phosphatidate phosphatase catalyzes the conversion of phosphatidic acid into diacylglycerol. Last, the enzyme diacylglycerol O-acyltransferase synthesizes triacylglycerol from diacylglycerol and a fatty acyl-CoA.

Proteins:
Glycerol-3-phosphate acyltransferase 1, mitochondrial (GPAM, Q9HCL2); Glycerol-3-phosphate dehydrogenase [NAD(+)], cytoplasmic (GPD1, P21695); 1-acyl-sn-glycerol-3-phosphate acyltransferase alpha (AGPAT1, Q99943); Diacylglycerol O-acyltransferase 1 (DGAT1, O75907); Phosphatidate phosphatase LPIN1 (LPIN1, Q14693)

Metabolites:
Anteisoheneicosanoyl-CoA; Coenzyme A; DG(a-21:0/15:0/0:0); Dihydroxyacetone phosphate; Glycerol 3-phosphate; Hydrogen Ion; LPA(a-21:0/0:0); NAD; NADH; PA(a-21:0/15:0); Pentadecanoyl-CoA; Phosphate; TG(a-21:0/15:0/13:0); Tridecanoyl-CoA; Water

Reactions:
1. NADH + Dihydroxyacetone phosphate + Hydrogen Ion => NAD + Glycerol 3-phosphate; catalyst: Glycerol-3-phosphate dehydrogenase [NAD(+)], cytoplasmic (GPD1)
2. Anteisoheneicosanoyl-CoA + Glycerol 3-phosphate => Coenzyme A + LPA(a-21:0/0:0); catalyst: Glycerol-3-phosphate acyltransferase 1, mitochondrial (GPAM)
3. Pentadecanoyl-CoA + LPA(a-21:0/0:0) => Coenzyme A + PA(a-21:0/15:0); catalyst: 1-acyl-sn-glycerol-3-phosphate acyltransferase alpha (AGPAT1)
4. Water + PA(a-21:0/15:0) => DG(a-21:0/15:0/0:0) + Phosphate; catalyst: Phosphatidate phosphatase LPIN1 (LPIN1)
5. DG(a-21:0/15:0/0:0) + Tridecanoyl-CoA => Coenzyme A + TG(a-21:0/15:0/13:0); catalyst: Diacylglycerol O-acyltransferase 1 (DGAT1)

Linked pathways:
Glycolysis via Dihydroxyacetone phosphate

References:
PMID 18238778, PMID 21873652, PMID 16214399, PMID 8944226, PMID 24549054, PMID 7772607, PMID 14702039, PMID 17974005

Pathway: De Novo Triacylglycerol Biosynthesis TG(a-21:0/15:0/13:0) (SMP0037983, PW038887)